One subsystem of Model Exported from COBRA Toolbox (ssbio/c_trachomatis), a genome-scale metabolic model of an organism or community that the file does not name: 5 reactions.
The model file names no subsystems; reactions are grouped by the subsystem or pathway that their identifiers have in BiGG, VMH, KEGG or MetaCyc, so a group may be only a fragment of its pathway.

reaction | equation | compartment | EC | gene rule | PMID
N-Formyl-L-glutamate amidohydrolase | L-Glutamate + Formate -> H2O + N-Formyl-L-glutamate | cytosol | 3.5.1.68 | unknown gene | -
N-Formimino-L-glutamate iminohydrolase | NH3 + N-Formyl-L-glutamate -> H2O + N-Formimino-L-glutamate | cytosol | 3.5.3.13 | unknown gene | -
4-imidazolone-5-propanoate amidohydrolase | N-Formimino-L-glutamate -> H2O + H+ + 4-Imidazolone-5-propanoate | cytosol | 3.5.2.7 | unknown gene | -
4,5-Dihydro-4-oxo-5-imidazolepropanoate hydro-lyase | H+ + 4-Imidazolone-5-propanoate -> H2O + Urocanate | cytosol | 4.2.1.49 | unknown gene | -
L-histidine ammonia-lyase (urocanate-forming) | NH3 + Urocanate -> L-Histidine | cytosol | 4.3.1.3 | unknown gene | -

Subsystem: Histidine metabolism